Cardiolipin Biosynthesis CL(a-13:0/a-21:0/i-17:0/i-20:0) (SMP0044823, PW045727)

Organism: Homo sapiens
Category: Disease

Summary
Cardiolipin (CL) is an important component of the inner mitochondrial membrane where it constitutes about 20% of the total lipid composition. It is essential for the optimal function of numerous enzymes that are involved in mitochondrial energy metabolism. (Wikipedia) Cardiolipin biosynthesis occurs mainly in the mitochondria, but there also exists an alternative synthesis route for CDP-diacylglycerol that takes place in the endoplasmic reticulum. This second route may supplement this pathway. All membrane-localized enzymes are coloured dark green in the image. First, dihydroxyacetone phosphate (or glycerone phosphate) from glycolysis is used by the cytosolic enzyme glycerol-3-phosphate dehydrogenase [NAD(+)] to synthesize sn-glycerol 3-phosphate. Second, the mitochondrial outer membrane enzyme glycerol-3-phosphate acyltransferase esterifies an acyl-group to the sn-1 position of sn-glycerol 3-phosphate to form 1-acyl-sn-glycerol 3-phosphate (lysophosphatidic acid or LPA). Third, the enzyme 1-acyl-sn-glycerol-3-phosphate acyltransferase converts LPA into phosphatidic acid (PA or 1,2-diacyl-sn-glycerol 3-phosphate) by esterifying an acyl-group to the sn-2 position of the glycerol backbone. PA is then transferred to the inner mitochondrial membrane to continue cardiolipin synthesis. Fourth, magnesium-dependent phosphatidate cytidylyltransferase catalyzes the conversion of PA into CDP-diacylglycerol. Fifth, CDP-diacylglycerol--glycerol-3-phosphate 3-phosphatidyltransferase synthesizes phosphatidylglycerophosphate (PGP). Sixth, phosphatidylglycerophosphatase and protein-tyrosine phosphatase dephosphorylates PGP to form phosphatidylglycerol (PG). Last, cardiolipin synthase catalyzes the synthesis of cardiolipin by transferring a phosphatidyl group from a second CDP-diacylglycerol to PG. It requires a divalent metal cation cofactor. Newly synthesized cardiolipins undergo remodeling, a process carried out by the enzyme tafazzin. A mutated tafazzin gene disrupts this post-synthetic remodeling and causes Barth syndrome (BTHS), an X-linked human disease (PMID: 16973164). BTHS patients seem to lack acyl specificity and consequently, many potential cardiolipin species can exist (PMID: 16226238).

Proteins
Phosphatidate cytidylyltransferase 2 (CDS2, O95674); Cardiolipin synthase (CRLS1, Q9UJA2); CDP-diacylglycerol--glycerol-3-phosphate 3-phosphatidyltransferase, mitochondrial (PGS1, Q32NB8); Glycerol-3-phosphate acyltransferase 1, mitochondrial (GPAM, Q9HCL2); Glycerol-3-phosphate dehydrogenase [NAD(+)], cytoplasmic (GPD1, P21695); Phosphatidylglycerophosphatase and protein-tyrosine phosphatase 1 (PTPMT1, Q8WUK0); 1-acyl-sn-glycerol-3-phosphate acyltransferase epsilon (AGPAT5, Q9NUQ2)

Metabolites
Anteisoheneicosanoyl-CoA; Anteisotridecanoyl-CoA; CDP-DG(a-13:0/a-21:0); CDP-DG(i-17:0/i-20:0); CL(a-13:0/a-21:0/i-17:0/i-20:0); Coenzyme A; Cytidine monophosphate; Cytidine triphosphate; Dihydroxyacetone phosphate; Glycerol 3-phosphate; Hydrogen Ion; LPA(a-13:0/0:0); NAD; NADH; PA(a-13:0/a-21:0); PG(a-13:0/a-21:0); PGP(a-13:0/a-21:0); Phosphate; Pyrophosphate; Water

Reactions
1. NADH + Dihydroxyacetone phosphate + Hydrogen Ion => NAD + Glycerol 3-phosphate; catalysed by Glycerol-3-phosphate dehydrogenase [NAD(+)], cytoplasmic (GPD1)
2. Anteisotridecanoyl-CoA + Glycerol 3-phosphate => Coenzyme A + LPA(a-13:0/0:0); catalysed by Glycerol-3-phosphate acyltransferase 1, mitochondrial (GPAM)
3. Anteisoheneicosanoyl-CoA + LPA(a-13:0/0:0) => Coenzyme A + PA(a-13:0/a-21:0); catalysed by 1-acyl-sn-glycerol-3-phosphate acyltransferase epsilon (AGPAT5)
4. Cytidine triphosphate + PA(a-13:0/a-21:0) => CDP-DG(a-13:0/a-21:0) + Pyrophosphate; catalysed by Phosphatidate cytidylyltransferase 2 (CDS2); EC 2.7.7.41
5. CDP-DG(a-13:0/a-21:0) + Glycerol 3-phosphate => Cytidine monophosphate + PGP(a-13:0/a-21:0); catalysed by CDP-diacylglycerol--glycerol-3-phosphate 3-phosphatidyltransferase, mitochondrial (PGS1); EC 2.7.8.5
6. PGP(a-13:0/a-21:0) + Water => PG(a-13:0/a-21:0) + Phosphate; catalysed by Phosphatidylglycerophosphatase and protein-tyrosine phosphatase 1 (PTPMT1)
7. PG(a-13:0/a-21:0) + CDP-DG(i-17:0/i-20:0) => Cytidine monophosphate + CL(a-13:0/a-21:0/i-17:0/i-20:0); catalysed by Cardiolipin synthase (CRLS1)

Linked pathways
Glycolysis via Dihydroxyacetone phosphate

References
PMID 16678169, PMID 21173190, PMID 22409430, PMID 18238778, PMID 16460752, PMID 24549054, PMID 7772607, PMID 14702039, PMID 17974005